Histidine metabolism in Streptococcus agalactiae MRI Z1 199
Subsystem of AGORA2 Streptococcus agalactiae MRI Z1 199, a genome-scale metabolic model of Streptococcus agalactiae MRI Z1 199, version 2.01. It holds 13 reactions and 6 genes.

reaction | equation | compartment | EC | gene rule | PMID
ATPPRT: ATP phosphoribosyltransferase | ATP + 5-Phospho-alpha-D-ribose 1-diphosphate → Diphosphate + 1-(5-Phosphoribosyl)-ATP | cytosol | 2.4.2.17 | - | -
PRATPP: phosphoribosyl-ATP pyrophosphatase | H2O + 1-(5-Phosphoribosyl)-ATP → H+ + Diphosphate + 1-(5-Phosphoribosyl)-AMP | cytosol | 3.6.1.31 | - | -
PRAMPC: phosphoribosyl-AMP cyclohydrolase | H2O + 1-(5-Phosphoribosyl)-AMP → 1-(5-Phosphoribosyl)-5-[(5-phosphoribosylamino)methylideneamino]imidazole-4-carboxamide | cytosol | 3.5.4.19 | - | -
PRMICI: 1-(5-phosphoribosyl)-5-[(5-phosphoribosylamino)methylideneamino)imidazole-4-carboxamide isomerase | 1-(5-Phosphoribosyl)-5-[(5-phosphoribosylamino)methylideneamino]imidazole-4-carboxamide ⇌ 5-[(5-phospho-1-deoxyribulos-1-ylamino)methylideneamino]-1-(5-phosphoribosyl)imidazole-4-carboxamide | cytosol | 5.3.1.16 | - | -
IG3PS: Imidazole-glycerol-3-phosphate synthase | L-glutamine + 5-[(5-phospho-1-deoxyribulos-1-ylamino)methylideneamino]-1-(5-phosphoribosyl)imidazole-4-carboxamide → 5-Amino-1-(5-Phospho-D-ribosyl)imidazole-4-carboxamide + D-erythro-1-(Imidazol-4-yl)glycerol 3-phosphate + L-glutamate + H+ | cytosol | 2.4.2.- | - | -
IGPDH: imidazoleglycerol-phosphate dehydratase | D-erythro-1-(Imidazol-4-yl)glycerol 3-phosphate → H2O + 3-(Imidazol-4-yl)-2-oxopropyl phosphate | cytosol | 4.2.1.19 | - | -
HSTPTr: Histidinol-phosphate aminotransferase (EC 2.6.1.9) | 2-Oxoglutarate + L-Histidinol phosphate ⇌ L-glutamate + 3-(Imidazol-4-yl)-2-oxopropyl phosphate | cytosol | 2.6.1.9 | - | -
FGLU: formimidoylglutamase | N-Formimidoyl-L-glutamate + H2O + H+ → Formamide + L-glutamate | cytosol | 3.5.3.8 | SAG0112_RS116020 | -
HISTP: histidinol-phosphatase | H2O + L-Histidinol phosphate → L-Histidinol + phosphate | cytosol | 3.1.3.15 | 1154836.3.2022_11.peg | -
HISTD: histidinol dehydrogenase | H2O + L-Histidinol + 2 NAD+ → 3 H+ + L-histidine + 2 NADH | cytosol | 1.1.1.23 | - | -
HISDC: Histidine Decarboxylase | H+ + L-histidine → CO2 + Histamine | cytosol | 4.1.1.22, 4.1.1.28 | SAG0112_RS112240 or WP_000019277.1 | -
IMACTD: Imidazole Acetaldeyde Dehydrogenase | H2O + imidazole-4-acetaldehyde + NAD+ → 2 H+ + imidazol-4-ylacetate + NADH | cytosol | 1.2.1.3 | WP_000323650.1 | -
NFASPAH: N-Formyl-L-aspartate amidohydrolase | H2O + N-Formyl-L-aspartate ⇌ L-aspartate + Formate | cytosol | - | SAG0112_RS119465 | -